One subsystem of Model Exported from COBRA Toolbox (emilpaulitz/PCM), a genome-scale metabolic model of Arabidopsis thaliana: 7 reactions and 390 genes (part 1 of 2).

1. ATP phosphohydrolase, EC 3.6.1.5, 3.6.1.8, 3.6.1.15, 3.6.1.-, 7.1.2.2
   H2O, water + Adenosine 5-triphosphate => Adenosine 5-diphosphate + Orthophosphate + H+, proton  (chloroplast)
   Genes: FNR2 and (lcl_CM022226.1_prot_KAF7076812.1_110 or lcl_CM022227.1_prot_KAF7081965.1_194 or lcl_CM022228.1_prot_KAF7087602.1_140 or lcl_CM022229.1_prot_KAF7092683.1_243)

2. ATPase_h, EC 3.6.3.14
   Adenosine 5-diphosphate [chloroplast] + Orthophosphate [chloroplast] + 4 H+, proton [thylakoidLumen] <=> H2O, water [chloroplast] + Adenosine 5-triphosphate [chloroplast] + 3 H+, proton [chloroplast]
   Genes: (atpA_GeneID:803205_ATP_synthase_CF1_alpha_subunit or lcl_CM022211.1_prot_KAF6982905.1_1430 or lcl_CM022212.1_prot_KAF6991812.1_5054 or lcl_CM022213.1_prot_KAF6994850.1_2309 or lcl_CM022213.1_prot_KAF6994962.1_2422 or lcl_CM022213.1_prot_KAF6995102.1_2563 or lcl_CM022224.1_prot_KAF7063479.1_619 or lcl_CM022225.1_prot_5870 or lcl_CM022225.1_prot_6010 or lcl_CM022225.1_prot_KAF7069889.1_143 or lcl_CM022230.1_prot_5874) and atpF and (atpH_GeneID:803095_ATP_synthase_CF0_C_subunit or lcl_CM022212.1_prot_KAF6989802.1_2998 or lcl_CM022212.1_prot_KAF6991712.1_4948 or lcl_CM022213.1_prot_KAF6994960.1_2420 or lcl_CM022218.1_prot_KAF7028236.1_1701 or lcl_CM022220.1_prot_KAF7042842.1_1954 or lcl_CM022220.1_prot_KAF7042847.1_1959 or lcl_CM022223.1_prot_KAF7060568.1_4349 or lcl_CM022224.1_prot_KAF7063481.1_621 or lcl_CM022225.1_prot_KAF7069891.1_145 or lcl_CM022225.1_prot_KAF7072287.1_2641 or lcl_CM022225.1_prot_KAF7072548.1_2908 or lcl_CM022225.1_prot_KAF7074940.1_5390 or lcl_CM022225.1_prot_KAF7075394.1_5868 or lcl_CM022227.1_prot_KAF7084947.1_3310 or lcl_CM022228.1_prot_KAF7087731.1_272 or lcl_CM022229.1_prot_KAF7096805.1_4506 or lcl_CM022230.1_prot_KAF7102083.1_2904) and (atpI_GeneID:803092_ATP_synthase_CF0_A_subunit or lcl_CM022212.1_prot_KAF6991710.1_4946 or lcl_CM022220.1_prot_KAF7042843.1_1955 or lcl_CM022225.1_prot_KAF7075392.1_5866) and atpE and (atpB_GeneID:803128_ATP_synthase_CF1_beta_subunit or lcl_CM022213.1_prot_KAF6994359.1_1801 or lcl_CM022216.1_prot_KAF7016318.1_3652 or lcl_CM022218.1_prot_KAF7028955.1_2444 or lcl_CM022225.1_prot_KAF7069883.1_137)
   Rhea 13065, 13066; KEGG R00086; MetaNetX MNXR153054

3. photosystem II, EC 1.10.3.9
   2 H2O, water [chloroplast] + 4 H+, proton [chloroplast] + 4 Photon [chloroplast] + 2 Plastoquinone-9 [chloroplast] => O2, oxygen [chloroplast] + 2 Plastoquinol-9 [chloroplast] + 4 H+, proton [thylakoidLumen]
   Genes: ((lcl_CM022213.1_prot_KAF6994948.1_2407 or lcl_CM022221.1_prot_KAF7048875.1_2028 or lcl_CM022225.1_prot_KAF7069844.1_96 or lcl_CM022228.1_prot_KAF7088380.1_944 or psbA_GeneID:803183_photosystem_II_protein_D1) and psbK and (lcl_CM022211.1_prot_KAF6986152.1_4757 or lcl_CM022211.1_prot_KAF6986155.1_4760 or lcl_CM022211.1_prot_KAF6986176.1_4781 or lcl_CM022213.1_prot_KAF6994951.1_2411 or lcl_CM022213.1_prot_KAF6994954.1_2414 or lcl_CM022213.1_prot_KAF6995022.1_2483 or lcl_CM022214.1_prot_KAF7001000.1_2935 or lcl_CM022215.1_prot_KAF7009350.1_4146 or lcl_CM022216.1_prot_KAF7013044.1_258 or lcl_CM022218.1_prot_KAF7028220.1_1685 or lcl_CM022219.1_prot_KAF7039989.1_6091 or lcl_CM022219.1_prot_KAF7040347.1_6462 or lcl_CM022220.1_prot_KAF7042854.1_1966 or lcl_CM022220.1_prot_KAF7042858.1_1970 or lcl_CM022221.1_prot_KAF7048914.1_2068 or lcl_CM022223.1_prot_KAF7061311.1_5121 or lcl_CM022224.1_prot_KAF7063908.1_1069 or lcl_CM022225.1_prot_KAF7069841.1_93 or lcl_CM022225.1_prot_KAF7071077.1_1392 or lcl_CM022225.1_prot_KAF7071267.1_1589 or lcl_CM022225.1_prot_KAF7071269.1_1591 or lcl_CM022225.1_prot_KAF7075363.1_5834 or lcl_CM022225.1_prot_KAF7075384.1_5858 or lcl_CM022225.1_prot_KAF7075530.1_6008 or lcl_CM022225.1_prot_KAF7075532.1_6011 or lcl_CM022228.1_prot_KAF7088377.1_941 or lcl_CM022229.1_prot_KAF7095601.1_3250 or lcl_CM022230.1_prot_KAF7100383.1_1141 or lcl_CM022231.1_prot_KAF7106917.1_1458 or psbI_GeneID:803116_photosystem_II_protein_I) and (lcl_CM022211.1_prot_KAF6986153.1_4758 or lcl_CM022211.1_prot_KAF6986156.1_4761 or lcl_CM022213.1_prot_KAF6993499.1_919 or lcl_CM022213.1_prot_KAF6994957.1_2417 or lcl_CM022213.1_prot_KAF6995324.1_2789 or lcl_CM022216.1_prot_KAF7019763.1_7208 or lcl_CM022218.1_prot_KAF7028219.1_1684 or lcl_CM022218.1_prot_KAF7033477.1_7103 or lcl_CM022219.1_prot_KAF7036491.1_2499 or lcl_CM022219.1_prot_KAF7040349.1_6464 or lcl_CM022220.1_prot_KAF7042851.1_1963 or lcl_CM022222.1_prot_KAF7053701.1_1990 or lcl_CM022224.1_prot_KAF7066142.1_3365 or lcl_CM022225.1_prot_KAF7069838.1_90 or lcl_CM022225.1_prot_KAF7075362.1_5833 or lcl_CM022225.1_prot_KAF7075386.1_5860 or psbM_GeneID:803142_photosystem_II_protein_M) and (lcl_CM022215.1_prot_KAF7009351.1_4147 or lcl_CM022216.1_prot_KAF7013045.1_259 or lcl_CM022228.1_prot_KAF7088376.1_940 or psbD_GeneID:803167_photosystem_II_protein_D2) and psbC_GeneID:803153_photosystem_II_44_kDa_protein and (lcl_CM022212.1_prot_KAF6990743.1_3952 or lcl_CM022212.1_prot_KAF6991708.1_4944 or lcl_CM022213.1_prot_KAF6993501.1_921 or lcl_CM022213.1_prot_KAF6994956.1_2416 or lcl_CM022216.1_prot_KAF7019762.1_7207 or lcl_CM022219.1_prot_KAF7040069.1_6172 or lcl_CM022222.1_prot_KAF7053702.1_1991 or lcl_CM022223.1_prot_KAF7062030.1_5868 or lcl_CM022225.1_prot_KAF7069839.1_91 or lcl_CM022225.1_prot_KAF7075385.1_5859 or psbZ_GeneID:803093_photosystem_II_protein_Z) and (lcl_CM022211.1_prot_KAF6983367.1_1904 or lcl_CM022211.1_prot_KAF6986170.1_4775 or lcl_CM022211.1_prot_KAF6986180.1_4786 or lcl_CM022213.1_prot_KAF6994834.1_2292 or lcl_CM022213.1_prot_KAF6994836.1_2294 or lcl_CM022213.1_prot_KAF6994839.1_2297 or lcl_CM022214.1_prot_KAF6999197.1_1079 or lcl_CM022219.1_prot_KAF7034664.1_607 or lcl_CM022219.1_prot_KAF7036451.1_2458 or lcl_CM022223.1_prot_KAF7057217.1_916 or lcl_CM022223.1_prot_KAF7061483.1_5304 or lcl_CM022224.1_prot_KAF7063377.1_515 or lcl_CM022225.1_prot_KAF7069864.1_117 or lcl_CM022225.1_prot_KAF7069881.1_135 or lcl_CM022225.1_prot_KAF7072555.1_2915 or lcl_CM022225.1_prot_KAF7076503.1_7009 or lcl_CM022228.1_prot_KAF7091499.1_4166 or lcl_CM022228.1_prot_KAF7091517.1_4184 or lcl_CM022230.1_prot_KAF7102099.1_2920 or lcl_CM022231.1_prot_KAF7108534.1_3114 or psbJ_GeneID:803152_photosystem_II_protein_J) and (lcl_CM022211.1_prot_KAF6983366.1_1903 or lcl_CM022211.1_prot_KAF6986169.1_4774 or lcl_CM022211.1_prot_KAF6986179.1_4785 or lcl_CM022212.1_prot_KAF6988289.1_1426 or lcl_CM022213.1_prot_KAF6996335.1_3822 or lcl_CM022213.1_prot_KAF6997152.1_4663 or lcl_CM022215.1_prot_KAF7006945.1_1676 or lcl_CM022216.1_prot_KAF7016114.1_3438 or lcl_CM022216.1_prot_KAF7016122.1_3446 or lcl_CM022216.1_prot_KAF7019379.1_6813 or lcl_CM022219.1_prot_KAF7034665.1_608 or lcl_CM022219.1_prot_KAF7035183.1_1143 or lcl_CM022223.1_prot_KAF7061484.1_5305 or lcl_CM022224.1_prot_KAF7067532.1_4803 or lcl_CM022225.1_prot_KAF7069855.1_107 or lcl_CM022225.1_prot_KAF7069863.1_116 or lcl_CM022225.1_prot_KAF7069880.1_134 or lcl_CM022225.1_prot_KAF7072554.1_2914 or lcl_CM022228.1_prot_KAF7091500.1_4167 or lcl_CM022228.1_prot_KAF7091518.1_4185 or psbL_GeneID:803189_photosystem_II_protein_L) and (lcl_CM022211.1_prot_KAF6983365.1_1902 or lcl_CM022211.1_prot_KAF6986168.1_4773 or lcl_CM022211.1_prot_KAF6986178.1_4784 or lcl_CM022213.1_prot_KAF6994835.1_2293 or lcl_CM022213.1_prot_KAF6994837.1_2295 or lcl_CM022213.1_prot_KAF6996336.1_3823 or lcl_CM022215.1_prot_KAF7008479.1_3254 or lcl_CM022216.1_prot_KAF7015940.1_3256 or lcl_CM022216.1_prot_KAF7016115.1_3439 or lcl_CM022219.1_prot_KAF7034666.1_609 or lcl_CM022225.1_prot_KAF7069854.1_106 or lcl_CM022225.1_prot_KAF7069879.1_133 or lcl_CM022225.1_prot_KAF7072553.1_2913 or lcl_CM022225.1_prot_KAF7072898.1_3268 or lcl_CM022228.1_prot_KAF7089038.1_1627 or lcl_CM022228.1_prot_KAF7089046.1_1636 or lcl_CM022228.1_prot_KAF7091501.1_4168 or lcl_CM022228.1_prot_KAF7091519.1_4186 or lcl_CM022230.1_prot_KAF7102098.1_2919 or psbF_GeneID:803192_photosystem_II_protein_VI) and (lcl_CM022211.1_prot_KAF6982734.1_1255 or lcl_CM022211.1_prot_KAF6983364.1_1901 or lcl_CM022211.1_prot_KAF6986167.1_4772 or lcl_CM022211.1_prot_KAF6986177.1_4783 or lcl_CM022212.1_prot_KAF6987655.1_775 or lcl_CM022213.1_prot_KAF6994840.1_2298 or lcl_CM022213.1_prot_KAF6996337.1_3824 or lcl_CM022215.1_prot_KAF7006944.1_1675 or lcl_CM022215.1_prot_KAF7007495.1_2247 or lcl_CM022215.1_prot_KAF7008734.1_3519 or lcl_CM022216.1_prot_KAF7013990.1_1236 or lcl_CM022216.1_prot_KAF7015528.1_2829 or lcl_CM022216.1_prot_KAF7016116.1_3440 or lcl_CM022216.1_prot_KAF7016123.1_3447 or lcl_CM022218.1_prot_KAF7027495.1_921 or lcl_CM022218.1_prot_KAF7028969.1_2459 or lcl_CM022218.1_prot_KAF7030230.1_3761 or lcl_CM022219.1_prot_1142 or lcl_CM022219.1_prot_KAF7034667.1_610 or lcl_CM022219.1_prot_KAF7036907.1_2920 or lcl_CM022219.1_prot_KAF7040092.1_6195 or lcl_CM022220.1_prot_KAF7042767.1_1877 or lcl_CM022221.1_prot_KAF7048694.1_1838 or lcl_CM022222.1_prot_KAF7053448.1_1724 or lcl_CM022223.1_prot_KAF7058892.1_2632 or lcl_CM022225.1_prot_KAF7069878.1_132 or lcl_CM022225.1_prot_KAF7072552.1_2912 or lcl_CM022226.1_prot_KAF7076948.1_250 or lcl_CM022227.1_prot_KAF7084651.1_2998 or lcl_CM022227.1_prot_KAF7084652.1_3000 or lcl_CM022227.1_prot_KAF7084654.1_3002 or lcl_CM022228.1_prot_KAF7091502.1_4169 or lcl_CM022228.1_prot_KAF7091520.1_4187 or lcl_CM022229.1_prot_KAF7093550.1_1147 or lcl_CM022229.1_prot_KAF7093556.1_1154 or lcl_CM022229.1_prot_KAF7095186.1_2819 or lcl_CM022229.1_prot_KAF7097078.1_4783 or lcl_CM022230.1_prot_KAF7099831.1_573 or lcl_CM022230.1_prot_KAF7102097.1_2918 or lcl_CM022230.1_prot_KAF7104937.1_5881 or lcl_CM022230.1_prot_KAF7105313.1_6274 or lcl_CM022231.1_prot_KAF7109170.1_3774 or lcl_CM022231.1_prot_KAF7109172.1_3777 or lcl_CM022231.1_prot_KAF7109174.1_3779 or psbE_GeneID:803176_photosystem_II_protein_V) and psbB_GeneID:803181_photosystem_II_47_kDa_protein and (lcl_CM022211.1_prot_KAF6986161.1_4766 or lcl_CM022213.1_prot_KAF6994338.1_1773 or lcl_CM022213.1_prot_KAF6995542.1_3018 or lcl_CM022213.1_prot_KAF6995544.1_3020 or lcl_CM022213.1_prot_KAF6995547.1_3023 or lcl_CM022219.1_prot_KAF7035180.1_1139 or lcl_CM022222.1_prot_KAF7052289.1_529 or lcl_CM022225.1_prot_KAF7069852.1_104 or lcl_CM022225.1_prot_KAF7072559.1_2919 or lcl_CM022225.1_prot_KAF7072565.1_2925 or lcl_CM022225.1_prot_KAF7076597.1_7105 or lcl_CM022229.1_prot_KAF7094252.1_1858 or lcl_CM022229.1_prot_KAF7095876.1_3546 or lcl_CM022230.1_prot_KAF7100596.1_1357 or lcl_CM022230.1_prot_KAF7100599.1_1360 or lcl_CM022230.1_prot_KAF7102090.1_2911 or psbT_GeneID:803143_photosystem_II_protein_T) and (lcl_CM022211.1_prot_KAF6983107.1_1635 or lcl_CM022211.1_prot_KAF6986160.1_4765 or lcl_CM022213.1_prot_KAF6994337.1_1772 or lcl_CM022213.1_prot_KAF6995543.1_3019 or lcl_CM022216.1_prot_KAF7015332.1_2620 or lcl_CM022219.1_prot_KAF7035179.1_1138 or lcl_CM022222.1_prot_KAF7052275.1_515 or lcl_CM022222.1_prot_KAF7052290.1_530 or lcl_CM022225.1_prot_KAF7069859.1_111 or lcl_CM022225.1_prot_KAF7072560.1_2920 or lcl_CM022225.1_prot_KAF7072566.1_2926 or lcl_CM022225.1_prot_KAF7076598.1_7106 or lcl_CM022229.1_prot_KAF7094251.1_1857 or lcl_CM022229.1_prot_KAF7095875.1_3545 or lcl_CM022230.1_prot_KAF7102089.1_2910 or psbN_GeneID:803154_photosystem_II_protein_N) and (lcl_CM022211.1_prot_KAF6986159.1_4764 or lcl_CM022212.1_prot_KAF6987846.1_973 or lcl_CM022212.1_prot_KAF6987847.1_974 or lcl_CM022219.1_prot_KAF7034422.1_345 or lcl_CM022222.1_prot_KAF7052291.1_531 or lcl_CM022225.1_prot_KAF7069851.1_103 or lcl_CM022225.1_prot_KAF7069858.1_110 or lcl_CM022225.1_prot_KAF7072561.1_2921 or lcl_CM022225.1_prot_KAF7076599.1_7107 or lcl_CM022230.1_prot_KAF7102088.1_2909 or psbH_GeneID:803164_photosystem_II_protein_H) and PSBP-1 and (lcl_CM022217.1_prot_KAF7024816.1_4946 or lcl_CM022218.1_prot_KAF7031798.1_5380 or lcl_CM022219.1_prot_KAF7038812.1_4876) and PSBY and PSBR and PSBX and PSBW and PSBTN and PSBO2 and PSBQ-2) or ((lcl_CM022213.1_prot_KAF6994948.1_2407 or lcl_CM022221.1_prot_KAF7048875.1_2028 or lcl_CM022225.1_prot_KAF7069844.1_96 or lcl_CM022228.1_prot_KAF7088380.1_944 or psbA_GeneID:803183_photosystem_II_protein_D1) and psbK and (lcl_CM022211.1_prot_KAF6986152.1_4757 or lcl_CM022211.1_prot_KAF6986155.1_4760 or lcl_CM022211.1_prot_KAF6986176.1_4781 or lcl_CM022213.1_prot_KAF6994951.1_2411 or lcl_CM022213.1_prot_KAF6994954.1_2414 or lcl_CM022213.1_prot_KAF6995022.1_2483 or lcl_CM022214.1_prot_KAF7001000.1_2935 or lcl_CM022215.1_prot_KAF7009350.1_4146 or lcl_CM022216.1_prot_KAF7013044.1_258 or lcl_CM022218.1_prot_KAF7028220.1_1685 or lcl_CM022219.1_prot_KAF7039989.1_6091 or lcl_CM022219.1_prot_KAF7040347.1_6462 or lcl_CM022220.1_prot_KAF7042854.1_1966 or lcl_CM022220.1_prot_KAF7042858.1_1970 or lcl_CM022221.1_prot_KAF7048914.1_2068 or lcl_CM022223.1_prot_KAF7061311.1_5121 or lcl_CM022224.1_prot_KAF7063908.1_1069 or lcl_CM022225.1_prot_KAF7069841.1_93 or lcl_CM022225.1_prot_KAF7071077.1_1392 or lcl_CM022225.1_prot_KAF7071267.1_1589 or lcl_CM022225.1_prot_KAF7071269.1_1591 or lcl_CM022225.1_prot_KAF7075363.1_5834 or lcl_CM022225.1_prot_KAF7075384.1_5858 or lcl_CM022225.1_prot_KAF7075530.1_6008 or lcl_CM022225.1_prot_KAF7075532.1_6011 or lcl_CM022228.1_prot_KAF7088377.1_941 or lcl_CM022229.1_prot_KAF7095601.1_3250 or lcl_CM022230.1_prot_KAF7100383.1_1141 or lcl_CM022231.1_prot_KAF7106917.1_1458 or psbI_GeneID:803116_photosystem_II_protein_I) and (lcl_CM022211.1_prot_KAF6986153.1_4758 or lcl_CM022211.1_prot_KAF6986156.1_4761 or lcl_CM022213.1_prot_KAF6993499.1_919 or lcl_CM022213.1_prot_KAF6994957.1_2417 or lcl_CM022213.1_prot_KAF6995324.1_2789 or lcl_CM022216.1_prot_KAF7019763.1_7208 or lcl_CM022218.1_prot_KAF7028219.1_1684 or lcl_CM022218.1_prot_KAF7033477.1_7103 or lcl_CM022219.1_prot_KAF7036491.1_2499 or lcl_CM022219.1_prot_KAF7040349.1_6464 or lcl_CM022220.1_prot_KAF7042851.1_1963 or lcl_CM022222.1_prot_KAF7053701.1_1990 or lcl_CM022224.1_prot_KAF7066142.1_3365 or lcl_CM022225.1_prot_KAF7069838.1_90 or lcl_CM022225.1_prot_KAF7075362.1_5833 or lcl_CM022225.1_prot_KAF7075386.1_5860 or psbM_GeneID:803142_photosystem_II_protein_M) and (lcl_CM022215.1_prot_KAF7009351.1_4147 or lcl_CM022216.1_prot_KAF7013045.1_259 or lcl_CM022228.1_prot_KAF7088376.1_940 or psbD_GeneID:803167_photosystem_II_protein_D2) and psbC_GeneID:803153_photosystem_II_44_kDa_protein and (lcl_CM022212.1_prot_KAF6990743.1_3952 or lcl_CM022212.1_prot_KAF6991708.1_4944 or lcl_CM022213.1_prot_KAF6993501.1_921 or lcl_CM022213.1_prot_KAF6994956.1_2416 or lcl_CM022216.1_prot_KAF7019762.1_7207 or lcl_CM022219.1_prot_KAF7040069.1_6172 or lcl_CM022222.1_prot_KAF7053702.1_1991 or lcl_CM022223.1_prot_KAF7062030.1_5868 or lcl_CM022225.1_prot_KAF7069839.1_91 or lcl_CM022225.1_prot_KAF7075385.1_5859 or psbZ_GeneID:803093_photosystem_II_protein_Z) and (lcl_CM022211.1_prot_KAF6983367.1_1904 or lcl_CM022211.1_prot_KAF6986170.1_4775 or lcl_CM022211.1_prot_KAF6986180.1_4786 or lcl_CM022213.1_prot_KAF6994834.1_2292 or lcl_CM022213.1_prot_KAF6994836.1_2294 or lcl_CM022213.1_prot_KAF6994839.1_2297 or lcl_CM022214.1_prot_KAF6999197.1_1079 or lcl_CM022219.1_prot_KAF7034664.1_607 or lcl_CM022219.1_prot_KAF7036451.1_2458 or lcl_CM022223.1_prot_KAF7057217.1_916 or lcl_CM022223.1_prot_KAF7061483.1_5304 or lcl_CM022224.1_prot_KAF7063377.1_515 or lcl_CM022225.1_prot_KAF7069864.1_117 or lcl_CM022225.1_prot_KAF7069881.1_135 or lcl_CM022225.1_prot_KAF7072555.1_2915 or lcl_CM022225.1_prot_KAF7076503.1_7009 or lcl_CM022228.1_prot_KAF7091499.1_4166 or lcl_CM022228.1_prot_KAF7091517.1_4184 or lcl_CM022230.1_prot_KAF7102099.1_2920 or lcl_CM022231.1_prot_KAF7108534.1_3114 or psbJ_GeneID:803152_photosystem_II_protein_J) and (lcl_CM022211.1_prot_KAF6983366.1_1903 or lcl_CM022211.1_prot_KAF6986169.1_4774 or lcl_CM022211.1_prot_KAF6986179.1_4785 or lcl_CM022212.1_prot_KAF6988289.1_1426 or lcl_CM022213.1_prot_KAF6996335.1_3822 or lcl_CM022213.1_prot_KAF6997152.1_4663 or lcl_CM022215.1_prot_KAF7006945.1_1676 or lcl_CM022216.1_prot_KAF7016114.1_3438 or lcl_CM022216.1_prot_KAF7016122.1_3446 or lcl_CM022216.1_prot_KAF7019379.1_6813 or lcl_CM022219.1_prot_KAF7034665.1_608 or lcl_CM022219.1_prot_KAF7035183.1_1143 or lcl_CM022223.1_prot_KAF7061484.1_5305 or lcl_CM022224.1_prot_KAF7067532.1_4803 or lcl_CM022225.1_prot_KAF7069855.1_107 or lcl_CM022225.1_prot_KAF7069863.1_116 or lcl_CM022225.1_prot_KAF7069880.1_134 or lcl_CM022225.1_prot_KAF7072554.1_2914 or lcl_CM022228.1_prot_KAF7091500.1_4167 or lcl_CM022228.1_prot_KAF7091518.1_4185 or psbL_GeneID:803189_photosystem_II_protein_L) and (lcl_CM022211.1_prot_KAF6983365.1_1902 or lcl_CM022211.1_prot_KAF6986168.1_4773 or lcl_CM022211.1_prot_KAF6986178.1_4784 or lcl_CM022213.1_prot_KAF6994835.1_2293 or lcl_CM022213.1_prot_KAF6994837.1_2295 or lcl_CM022213.1_prot_KAF6996336.1_3823 or lcl_CM022215.1_prot_KAF7008479.1_3254 or lcl_CM022216.1_prot_KAF7015940.1_3256 or lcl_CM022216.1_prot_KAF7016115.1_3439 or lcl_CM022219.1_prot_KAF7034666.1_609 or lcl_CM022225.1_prot_KAF7069854.1_106 or lcl_CM022225.1_prot_KAF7069879.1_133 or lcl_CM022225.1_prot_KAF7072553.1_2913 or lcl_CM022225.1_prot_KAF7072898.1_3268 or lcl_CM022228.1_prot_KAF7089038.1_1627 or lcl_CM022228.1_prot_KAF7089046.1_1636 or lcl_CM022228.1_prot_KAF7091501.1_4168 or lcl_CM022228.1_prot_KAF7091519.1_4186 or lcl_CM022230.1_prot_KAF7102098.1_2919 or psbF_GeneID:803192_photosystem_II_protein_VI) and (lcl_CM022211.1_prot_KAF6982734.1_1255 or lcl_CM022211.1_prot_KAF6983364.1_1901 or lcl_CM022211.1_prot_KAF6986167.1_4772 or lcl_CM022211.1_prot_KAF6986177.1_4783 or lcl_CM022212.1_prot_KAF6987655.1_775 or lcl_CM022213.1_prot_KAF6994840.1_2298 or lcl_CM022213.1_prot_KAF6996337.1_3824 or lcl_CM022215.1_prot_KAF7006944.1_1675 or lcl_CM022215.1_prot_KAF7007495.1_2247 or lcl_CM022215.1_prot_KAF7008734.1_3519 or lcl_CM022216.1_prot_KAF7013990.1_1236 or lcl_CM022216.1_prot_KAF7015528.1_2829 or lcl_CM022216.1_prot_KAF7016116.1_3440 or lcl_CM022216.1_prot_KAF7016123.1_3447 or lcl_CM022218.1_prot_KAF7027495.1_921 or lcl_CM022218.1_prot_KAF7028969.1_2459 or lcl_CM022218.1_prot_KAF7030230.1_3761 or lcl_CM022219.1_prot_1142 or lcl_CM022219.1_prot_KAF7034667.1_610 or lcl_CM022219.1_prot_KAF7036907.1_2920 or lcl_CM022219.1_prot_KAF7040092.1_6195 or lcl_CM022220.1_prot_KAF7042767.1_1877 or lcl_CM022221.1_prot_KAF7048694.1_1838 or lcl_CM022222.1_prot_KAF7053448.1_1724 or lcl_CM022223.1_prot_KAF7058892.1_2632 or lcl_CM022225.1_prot_KAF7069878.1_132 or lcl_CM022225.1_prot_KAF7072552.1_2912 or lcl_CM022226.1_prot_KAF7076948.1_250 or lcl_CM022227.1_prot_KAF7084651.1_2998 or lcl_CM022227.1_prot_KAF7084652.1_3000 or lcl_CM022227.1_prot_KAF7084654.1_3002 or lcl_CM022228.1_prot_KAF7091502.1_4169 or lcl_CM022228.1_prot_KAF7091520.1_4187 or lcl_CM022229.1_prot_KAF7093550.1_1147 or lcl_CM022229.1_prot_KAF7093556.1_1154 or lcl_CM022229.1_prot_KAF7095186.1_2819 or lcl_CM022229.1_prot_KAF7097078.1_4783 or lcl_CM022230.1_prot_KAF7099831.1_573 or lcl_CM022230.1_prot_KAF7102097.1_2918 or lcl_CM022230.1_prot_KAF7104937.1_5881 or lcl_CM022230.1_prot_KAF7105313.1_6274 or lcl_CM022231.1_prot_KAF7109170.1_3774 or lcl_CM022231.1_prot_KAF7109172.1_3777 or lcl_CM022231.1_prot_KAF7109174.1_3779 or psbE_GeneID:803176_photosystem_II_protein_V) and psbB_GeneID:803181_photosystem_II_47_kDa_protein and (lcl_CM022211.1_prot_KAF6986161.1_4766 or lcl_CM022213.1_prot_KAF6994338.1_1773 or lcl_CM022213.1_prot_KAF6995542.1_3018 or lcl_CM022213.1_prot_KAF6995544.1_3020 or lcl_CM022213.1_prot_KAF6995547.1_3023 or lcl_CM022219.1_prot_KAF7035180.1_1139 or lcl_CM022222.1_prot_KAF7052289.1_529 or lcl_CM022225.1_prot_KAF7069852.1_104 or lcl_CM022225.1_prot_KAF7072559.1_2919 or lcl_CM022225.1_prot_KAF7072565.1_2925 or lcl_CM022225.1_prot_KAF7076597.1_7105 or lcl_CM022229.1_prot_KAF7094252.1_1858 or lcl_CM022229.1_prot_KAF7095876.1_3546 or lcl_CM022230.1_prot_KAF7100596.1_1357 or lcl_CM022230.1_prot_KAF7100599.1_1360 or lcl_CM022230.1_prot_KAF7102090.1_2911 or psbT_GeneID:803143_photosystem_II_protein_T) and (lcl_CM022211.1_prot_KAF6983107.1_1635 or lcl_CM022211.1_prot_KAF6986160.1_4765 or lcl_CM022213.1_prot_KAF6994337.1_1772 or lcl_CM022213.1_prot_KAF6995543.1_3019 or lcl_CM022216.1_prot_KAF7015332.1_2620 or lcl_CM022219.1_prot_KAF7035179.1_1138 or lcl_CM022222.1_prot_KAF7052275.1_515 or lcl_CM022222.1_prot_KAF7052290.1_530 or lcl_CM022225.1_prot_KAF7069859.1_111 or lcl_CM022225.1_prot_KAF7072560.1_2920 or lcl_CM022225.1_prot_KAF7072566.1_2926 or lcl_CM022225.1_prot_KAF7076598.1_7106 or lcl_CM022229.1_prot_KAF7094251.1_1857 or lcl_CM022229.1_prot_KAF7095875.1_3545 or lcl_CM022230.1_prot_KAF7102089.1_2910 or psbN_GeneID:803154_photosystem_II_protein_N) and (lcl_CM022211.1_prot_KAF6986159.1_4764 or lcl_CM022212.1_prot_KAF6987846.1_973 or lcl_CM022212.1_prot_KAF6987847.1_974 or lcl_CM022219.1_prot_KAF7034422.1_345 or lcl_CM022222.1_prot_KAF7052291.1_531 or lcl_CM022225.1_prot_KAF7069851.1_103 or lcl_CM022225.1_prot_KAF7069858.1_110 or lcl_CM022225.1_prot_KAF7072561.1_2921 or lcl_CM022225.1_prot_KAF7076599.1_7107 or lcl_CM022230.1_prot_KAF7102088.1_2909 or psbH_GeneID:803164_photosystem_II_protein_H) and PSBP-1 and (lcl_CM022217.1_prot_KAF7024816.1_4946 or lcl_CM022218.1_prot_KAF7031798.1_5380 or lcl_CM022219.1_prot_KAF7038812.1_4876) and PSBY and PSBR and PSBX and PSBW and PSBTN and PSBO2 and PSBQA) or ((lcl_CM022213.1_prot_KAF6994948.1_2407 or lcl_CM022221.1_prot_KAF7048875.1_2028 or lcl_CM022225.1_prot_KAF7069844.1_96 or lcl_CM022228.1_prot_KAF7088380.1_944 or psbA_GeneID:803183_photosystem_II_protein_D1) and psbK and (lcl_CM022211.1_prot_KAF6986152.1_4757 or lcl_CM022211.1_prot_KAF6986155.1_4760 or lcl_CM022211.1_prot_KAF6986176.1_4781 or lcl_CM022213.1_prot_KAF6994951.1_2411 or lcl_CM022213.1_prot_KAF6994954.1_2414 or lcl_CM022213.1_prot_KAF6995022.1_2483 or lcl_CM022214.1_prot_KAF7001000.1_2935 or lcl_CM022215.1_prot_KAF7009350.1_4146 or lcl_CM022216.1_prot_KAF7013044.1_258 or lcl_CM022218.1_prot_KAF7028220.1_1685 or lcl_CM022219.1_prot_KAF7039989.1_6091 or lcl_CM022219.1_prot_KAF7040347.1_6462 or lcl_CM022220.1_prot_KAF7042854.1_1966 or lcl_CM022220.1_prot_KAF7042858.1_1970 or lcl_CM022221.1_prot_KAF7048914.1_2068 or lcl_CM022223.1_prot_KAF7061311.1_5121 or lcl_CM022224.1_prot_KAF7063908.1_1069 or lcl_CM022225.1_prot_KAF7069841.1_93 or lcl_CM022225.1_prot_KAF7071077.1_1392 or lcl_CM022225.1_prot_KAF7071267.1_1589 or lcl_CM022225.1_prot_KAF7071269.1_1591 or lcl_CM022225.1_prot_KAF7075363.1_5834 or lcl_CM022225.1_prot_KAF7075384.1_5858 or lcl_CM022225.1_prot_KAF7075530.1_6008 or lcl_CM022225.1_prot_KAF7075532.1_6011 or lcl_CM022228.1_prot_KAF7088377.1_941 or lcl_CM022229.1_prot_KAF7095601.1_3250 or lcl_CM022230.1_prot_KAF7100383.1_1141 or lcl_CM022231.1_prot_KAF7106917.1_1458 or psbI_GeneID:803116_photosystem_II_protein_I) and (lcl_CM022211.1_prot_KAF6986153.1_4758 or lcl_CM022211.1_prot_KAF6986156.1_4761 or lcl_CM022213.1_prot_KAF6993499.1_919 or lcl_CM022213.1_prot_KAF6994957.1_2417 or lcl_CM022213.1_prot_KAF6995324.1_2789 or lcl_CM022216.1_prot_KAF7019763.1_7208 or lcl_CM022218.1_prot_KAF7028219.1_1684 or lcl_CM022218.1_prot_KAF7033477.1_7103 or lcl_CM022219.1_prot_KAF7036491.1_2499 or lcl_CM022219.1_prot_KAF7040349.1_6464 or lcl_CM022220.1_prot_KAF7042851.1_1963 or lcl_CM022222.1_prot_KAF7053701.1_1990 or lcl_CM022224.1_prot_KAF7066142.1_3365 or lcl_CM022225.1_prot_KAF7069838.1_90 or lcl_CM022225.1_prot_KAF7075362.1_5833 or lcl_CM022225.1_prot_KAF7075386.1_5860 or psbM_GeneID:803142_photosystem_II_protein_M) and (lcl_CM022215.1_prot_KAF7009351.1_4147 or lcl_CM022216.1_prot_KAF7013045.1_259 or lcl_CM022228.1_prot_KAF7088376.1_940 or psbD_GeneID:803167_photosystem_II_protein_D2) and psbC_GeneID:803153_photosystem_II_44_kDa_protein and (lcl_CM022212.1_prot_KAF6990743.1_3952 or lcl_CM022212.1_prot_KAF6991708.1_4944 or lcl_CM022213.1_prot_KAF6993501.1_921 or lcl_CM022213.1_prot_KAF6994956.1_2416 or lcl_CM022216.1_prot_KAF7019762.1_7207 or lcl_CM022219.1_prot_KAF7040069.1_6172 or lcl_CM022222.1_prot_KAF7053702.1_1991 or lcl_CM022223.1_prot_KAF7062030.1_5868 or lcl_CM022225.1_prot_KAF7069839.1_91 or lcl_CM022225.1_prot_KAF7075385.1_5859 or psbZ_GeneID:803093_photosystem_II_protein_Z) and (lcl_CM022211.1_prot_KAF6983367.1_1904 or lcl_CM022211.1_prot_KAF6986170.1_4775 or lcl_CM022211.1_prot_KAF6986180.1_4786 or lcl_CM022213.1_prot_KAF6994834.1_2292 or lcl_CM022213.1_prot_KAF6994836.1_2294 or lcl_CM022213.1_prot_KAF6994839.1_2297 or lcl_CM022214.1_prot_KAF6999197.1_1079 or lcl_CM022219.1_prot_KAF7034664.1_607 or lcl_CM022219.1_prot_KAF7036451.1_2458 or lcl_CM022223.1_prot_KAF7057217.1_916 or lcl_CM022223.1_prot_KAF7061483.1_5304 or lcl_CM022224.1_prot_KAF7063377.1_515 or lcl_CM022225.1_prot_KAF7069864.1_117 or lcl_CM022225.1_prot_KAF7069881.1_135 or lcl_CM022225.1_prot_KAF7072555.1_2915 or lcl_CM022225.1_prot_KAF7076503.1_7009 or lcl_CM022228.1_prot_KAF7091499.1_4166 or lcl_CM022228.1_prot_KAF7091517.1_4184 or lcl_CM022230.1_prot_KAF7102099.1_2920 or lcl_CM022231.1_prot_KAF7108534.1_3114 or psbJ_GeneID:803152_photosystem_II_protein_J) and (lcl_CM022211.1_prot_KAF6983366.1_1903 or lcl_CM022211.1_prot_KAF6986169.1_4774 or lcl_CM022211.1_prot_KAF6986179.1_4785 or lcl_CM022212.1_prot_KAF6988289.1_1426 or lcl_CM022213.1_prot_KAF6996335.1_3822 or lcl_CM022213.1_prot_KAF6997152.1_4663 or lcl_CM022215.1_prot_KAF7006945.1_1676 or lcl_CM022216.1_prot_KAF7016114.1_3438 or lcl_CM022216.1_prot_KAF7016122.1_3446 or lcl_CM022216.1_prot_KAF7019379.1_6813 or lcl_CM022219.1_prot_KAF7034665.1_608 or lcl_CM022219.1_prot_KAF7035183.1_1143 or lcl_CM022223.1_prot_KAF7061484.1_5305 or lcl_CM022224.1_prot_KAF7067532.1_4803 or lcl_CM022225.1_prot_KAF7069855.1_107 or lcl_CM022225.1_prot_KAF7069863.1_116 or lcl_CM022225.1_prot_KAF7069880.1_134 or lcl_CM022225.1_prot_KAF7072554.1_2914 or lcl_CM022228.1_prot_KAF7091500.1_4167 or lcl_CM022228.1_prot_KAF7091518.1_4185 or psbL_GeneID:803189_photosystem_II_protein_L) and (lcl_CM022211.1_prot_KAF6983365.1_1902 or lcl_CM022211.1_prot_KAF6986168.1_4773 or lcl_CM022211.1_prot_KAF6986178.1_4784 or lcl_CM022213.1_prot_KAF6994835.1_2293 or lcl_CM022213.1_prot_KAF6994837.1_2295 or lcl_CM022213.1_prot_KAF6996336.1_3823 or lcl_CM022215.1_prot_KAF7008479.1_3254 or lcl_CM022216.1_prot_KAF7015940.1_3256 or lcl_CM022216.1_prot_KAF7016115.1_3439 or lcl_CM022219.1_prot_KAF7034666.1_609 or lcl_CM022225.1_prot_KAF7069854.1_106 or lcl_CM022225.1_prot_KAF7069879.1_133 or lcl_CM022225.1_prot_KAF7072553.1_2913 or lcl_CM022225.1_prot_KAF7072898.1_3268 or lcl_CM022228.1_prot_KAF7089038.1_1627 or lcl_CM022228.1_prot_KAF7089046.1_1636 or lcl_CM022228.1_prot_KAF7091501.1_4168 or lcl_CM022228.1_prot_KAF7091519.1_4186 or lcl_CM022230.1_prot_KAF7102098.1_2919 or psbF_GeneID:803192_photosystem_II_protein_VI) and (lcl_CM022211.1_prot_KAF6982734.1_1255 or lcl_CM022211.1_prot_KAF6983364.1_1901 or lcl_CM022211.1_prot_KAF6986167.1_4772 or lcl_CM022211.1_prot_KAF6986177.1_4783 or lcl_CM022212.1_prot_KAF6987655.1_775 or lcl_CM022213.1_prot_KAF6994840.1_2298 or lcl_CM022213.1_prot_KAF6996337.1_3824 or lcl_CM022215.1_prot_KAF7006944.1_1675 or lcl_CM022215.1_prot_KAF7007495.1_2247 or lcl_CM022215.1_prot_KAF7008734.1_3519 or lcl_CM022216.1_prot_KAF7013990.1_1236 or lcl_CM022216.1_prot_KAF7015528.1_2829 or lcl_CM022216.1_prot_KAF7016116.1_3440 or lcl_CM022216.1_prot_KAF7016123.1_3447 or lcl_CM022218.1_prot_KAF7027495.1_921 or lcl_CM022218.1_prot_KAF7028969.1_2459 or lcl_CM022218.1_prot_KAF7030230.1_3761 or lcl_CM022219.1_prot_1142 or lcl_CM022219.1_prot_KAF7034667.1_610 or lcl_CM022219.1_prot_KAF7036907.1_2920 or lcl_CM022219.1_prot_KAF7040092.1_6195 or lcl_CM022220.1_prot_KAF7042767.1_1877 or lcl_CM022221.1_prot_KAF7048694.1_1838 or lcl_CM022222.1_prot_KAF7053448.1_1724 or lcl_CM022223.1_prot_KAF7058892.1_2632 or lcl_CM022225.1_prot_KAF7069878.1_132 or lcl_CM022225.1_prot_KAF7072552.1_2912 or lcl_CM022226.1_prot_KAF7076948.1_250 or lcl_CM022227.1_prot_KAF7084651.1_2998 or lcl_CM022227.1_prot_KAF7084652.1_3000 or lcl_CM022227.1_prot_KAF7084654.1_3002 or lcl_CM022228.1_prot_KAF7091502.1_4169 or lcl_CM022228.1_prot_KAF7091520.1_4187 or lcl_CM022229.1_prot_KAF7093550.1_1147 or lcl_CM022229.1_prot_KAF7093556.1_1154 or lcl_CM022229.1_prot_KAF7095186.1_2819 or lcl_CM022229.1_prot_KAF7097078.1_4783 or lcl_CM022230.1_prot_KAF7099831.1_573 or lcl_CM022230.1_prot_KAF7102097.1_2918 or lcl_CM022230.1_prot_KAF7104937.1_5881 or lcl_CM022230.1_prot_KAF7105313.1_6274 or lcl_CM022231.1_prot_KAF7109170.1_3774 or lcl_CM022231.1_prot_KAF7109172.1_3777 or lcl_CM022231.1_prot_KAF7109174.1_3779 or psbE_GeneID:803176_photosystem_II_protein_V) and psbB_GeneID:803181_photosystem_II_47_kDa_protein and (lcl_CM022211.1_prot_KAF6986161.1_4766 or lcl_CM022213.1_prot_KAF6994338.1_1773 or lcl_CM022213.1_prot_KAF6995542.1_3018 or lcl_CM022213.1_prot_KAF6995544.1_3020 or lcl_CM022213.1_prot_KAF6995547.1_3023 or lcl_CM022219.1_prot_KAF7035180.1_1139 or lcl_CM022222.1_prot_KAF7052289.1_529 or lcl_CM022225.1_prot_KAF7069852.1_104 or lcl_CM022225.1_prot_KAF7072559.1_2919 or lcl_CM022225.1_prot_KAF7072565.1_2925 or lcl_CM022225.1_prot_KAF7076597.1_7105 or lcl_CM022229.1_prot_KAF7094252.1_1858 or lcl_CM022229.1_prot_KAF7095876.1_3546 or lcl_CM022230.1_prot_KAF7100596.1_1357 or lcl_CM022230.1_prot_KAF7100599.1_1360 or lcl_CM022230.1_prot_KAF7102090.1_2911 or psbT_GeneID:803143_photosystem_II_protein_T) and (lcl_CM022211.1_prot_KAF6983107.1_1635 or lcl_CM022211.1_prot_KAF6986160.1_4765 or lcl_CM022213.1_prot_KAF6994337.1_1772 or lcl_CM022213.1_prot_KAF6995543.1_3019 or lcl_CM022216.1_prot_KAF7015332.1_2620 or lcl_CM022219.1_prot_KAF7035179.1_1138 or lcl_CM022222.1_prot_KAF7052275.1_515 or lcl_CM022222.1_prot_KAF7052290.1_530 or lcl_CM022225.1_prot_KAF7069859.1_111 or lcl_CM022225.1_prot_KAF7072560.1_2920 or lcl_CM022225.1_prot_KAF7072566.1_2926 or lcl_CM022225.1_prot_KAF7076598.1_7106 or lcl_CM022229.1_prot_KAF7094251.1_1857 or lcl_CM022229.1_prot_KAF7095875.1_3545 or lcl_CM022230.1_prot_KAF7102089.1_2910 or psbN_GeneID:803154_photosystem_II_protein_N) and (lcl_CM022211.1_prot_KAF6986159.1_4764 or lcl_CM022212.1_prot_KAF6987846.1_973 or lcl_CM022212.1_prot_KAF6987847.1_974 or lcl_CM022219.1_prot_KAF7034422.1_345 or lcl_CM022222.1_prot_KAF7052291.1_531 or lcl_CM022225.1_prot_KAF7069851.1_103 or lcl_CM022225.1_prot_KAF7069858.1_110 or lcl_CM022225.1_prot_KAF7072561.1_2921 or lcl_CM022225.1_prot_KAF7076599.1_7107 or lcl_CM022230.1_prot_KAF7102088.1_2909 or psbH_GeneID:803164_photosystem_II_protein_H) and PSBP-1 and (lcl_CM022217.1_prot_KAF7024816.1_4946 or lcl_CM022218.1_prot_KAF7031798.1_5380 or lcl_CM022219.1_prot_KAF7038812.1_4876) and PSBY and PSBR and PSBX and PSBW and PSBTN and PSBQ-2 and PSBO1) or ((lcl_CM022213.1_prot_KAF6994948.1_2407 or lcl_CM022221.1_prot_KAF7048875.1_2028 or lcl_CM022225.1_prot_KAF7069844.1_96 or lcl_CM022228.1_prot_KAF7088380.1_944 or psbA_GeneID:803183_photosystem_II_protein_D1) and psbK and (lcl_CM022211.1_prot_KAF6986152.1_4757 or lcl_CM022211.1_prot_KAF6986155.1_4760 or lcl_CM022211.1_prot_KAF6986176.1_4781 or lcl_CM022213.1_prot_KAF6994951.1_2411 or lcl_CM022213.1_prot_KAF6994954.1_2414 or lcl_CM022213.1_prot_KAF6995022.1_2483 or lcl_CM022214.1_prot_KAF7001000.1_2935 or lcl_CM022215.1_prot_KAF7009350.1_4146 or lcl_CM022216.1_prot_KAF7013044.1_258 or lcl_CM022218.1_prot_KAF7028220.1_1685 or lcl_CM022219.1_prot_KAF7039989.1_6091 or lcl_CM022219.1_prot_KAF7040347.1_6462 or lcl_CM022220.1_prot_KAF7042854.1_1966 or lcl_CM022220.1_prot_KAF7042858.1_1970 or lcl_CM022221.1_prot_KAF7048914.1_2068 or lcl_CM022223.1_prot_KAF7061311.1_5121 or lcl_CM022224.1_prot_KAF7063908.1_1069 or lcl_CM022225.1_prot_KAF7069841.1_93 or lcl_CM022225.1_prot_KAF7071077.1_1392 or lcl_CM022225.1_prot_KAF7071267.1_1589 or lcl_CM022225.1_prot_KAF7071269.1_1591 or lcl_CM022225.1_prot_KAF7075363.1_5834 or lcl_CM022225.1_prot_KAF7075384.1_5858 or lcl_CM022225.1_prot_KAF7075530.1_6008 or lcl_CM022225.1_prot_KAF7075532.1_6011 or lcl_CM022228.1_prot_KAF7088377.1_941 or lcl_CM022229.1_prot_KAF7095601.1_3250 or lcl_CM022230.1_prot_KAF7100383.1_1141 or lcl_CM022231.1_prot_KAF7106917.1_1458 or psbI_GeneID:803116_photosystem_II_protein_I) and (lcl_CM022211.1_prot_KAF6986153.1_4758 or lcl_CM022211.1_prot_KAF6986156.1_4761 or lcl_CM022213.1_prot_KAF6993499.1_919 or lcl_CM022213.1_prot_KAF6994957.1_2417 or lcl_CM022213.1_prot_KAF6995324.1_2789 or lcl_CM022216.1_prot_KAF7019763.1_7208 or lcl_CM022218.1_prot_KAF7028219.1_1684 or lcl_CM022218.1_prot_KAF7033477.1_7103 or

Subsystem: Lightreactions